One subsystem of 43995.0 (lanl/friendlyNets), a genome-scale metabolic model of Johnsonella ignava: 9 reactions and 5 genes.
The model file names no subsystems; reactions are grouped by the subsystem or pathway that their identifiers have in BiGG, VMH, KEGG or MetaCyc, so a group may be only a fragment of its pathway.

1. D-ribulose 5-phosphate formate-lyase (L-3,4-dihydroxybutan-2-one 4-phosphate-forming), EC 4.1.99.12
   D-Ribulose5-phosphate => Formate + 3-4-dihydroxy-2-butanone4-phosphate + H+  (cytosol)
   Genes: EHI54948.1

2. 5-amino-6-(D-ribitylamino)uracil butanedionetransferase, EC 2.5.1.78
   4--1-D-Ribitylamino-5-aminouracil + 3-4-dihydroxy-2-butanone4-phosphate => 6-7-Dimethyl-8--1-D-ribityllumazine + 2 H2O + Phosphate + H+  (cytosol)
   Genes: EHI54949.1

3. 6,7-Dimethyl-8-(1-D-ribityl)lumazine:6,7-dimethyl-8-(1-D-ribityl)lumazine 2,3-butanediyltransferase, EC 2.5.1.9
   H+ + 2 6-7-Dimethyl-8--1-D-ribityllumazine => Riboflavin + 4--1-D-Ribitylamino-5-aminouracil  (cytosol)
   Genes: EHI54947.1

4. ATP:riboflavin 5'-phosphotransferase, EC 2.7.1.26
   Riboflavin + ATP => FMN + ADP + H+  (cytosol)
   Genes: EHI55801.1

5. ATP:FMN adenylyltransferase, EC 2.7.7.2
   ATP + FMN => PPi + FAD  (cytosol)
   Genes: EHI55801.1

6. GTP 7,8-8,9-dihydrolase (diphosphate-forming), EC 3.5.4.25
   3 H2O + GTP => 2,5-Diamino-6-(5'-phosphoribosylamino)-4-pyrimidineone + PPi + Formate + 3 H+  (cytosol)
   Genes: EHI54948.1

7. 2,5-Diamino-6-hydroxy-4-(5-phosphoribosylamino)-pyrimidine 2-aminohydrolase, EC 3.5.4.26
   H2O + H+ + 2,5-Diamino-6-(5'-phosphoribosylamino)-4-pyrimidineone => 5-Amino-6--5-phosphoribosylaminouracil + NH3  (cytosol)
   Genes: EHI54946.1

8. 5-amino-6-(5-phosphoribitylamino)uracil:NADP+ 1'-oxidoreductase, EC 1.1.1.193
   5-Amino-6--5-phosphoribitylaminouracil + NADP <=> NADPH + H+ + 5-Amino-6--5-phosphoribosylaminouracil  (cytosol)
   Genes: EHI54946.1

9. 2,5-diamino-6-ribitylamino-4(3H)-pyrimidinone 5'-phosphate deaminase, EC 3.5.4.-
   2,5-diamino-6-ribitylamino-4(3H)-pyrimidinone 5'-phosphate + H2O + H+ => NH3 + 5-Amino-6--5-phosphoribitylaminouracil  (cytosol)
   Genes: EHI54946.1

Genes: EHI54948.1, EHI55801.1, EHI54949.1, EHI54947.1, EHI54946.1

Subsystem: Riboflavin metabolism